One subsystem of AGORA2 Salmonella enterica subsp enterica serovar Saintpaul str SARA23, a genome-scale metabolic model of Salmonella enterica subsp enterica serovar Saintpaul str SARA23, version 2.01: 18 reactions and 9 genes.

1. Hydrolysis of L-alanyl-L-aspartate, EC 3.4.11.23
   L-alanyl-L-aspartate + H2O <=> L-alanine + L-aspartate  (cytosol)
   Genes: (WP_001018214.1 or SESPA_RS10010) or SESPA_RS08390 or SESPA_RS13565 or SESPA_RS10475 or SESPA_RS13000 or (WP_000133541.1 or SESPA_RS20730) or (SESPA_RS13000 or SESPA_RS08555)

2. Hydrolysis of L-alanyl-L-glutamine, EC 3.4.11.23
   L-alanyl-L-glutamine + H2O <=> L-alanine + L-glutamine  (cytosol)
   Genes: (SESPA_RS10010 or WP_001018214.1) or SESPA_RS08390 or SESPA_RS13565 or SESPA_RS10475 or SESPA_RS13000 or (SESPA_RS20730 or WP_000133541.1) or (SESPA_RS08555 or SESPA_RS13000)

3. Hydrolysis of L-alanyl-L-glutamate, EC 3.4.11.23
   L-alanyl-L-glutamate + H2O <=> L-alanine + L-glutamate  (cytosol)
   Genes: (SESPA_RS10010 or WP_001018214.1) or SESPA_RS08390 or SESPA_RS13565 or SESPA_RS10475 or SESPA_RS13000 or (WP_000133541.1 or SESPA_RS20730) or (SESPA_RS08555 or SESPA_RS13000)

4. Hydrolysis of L-alanylglycine, EC 3.4.11.23
   L-alanylglycine + H2O <=> L-alanine + Glycine  (cytosol)
   Genes: (SESPA_RS10010 or WP_001018214.1) or SESPA_RS08390 or SESPA_RS13565 or SESPA_RS10475 or SESPA_RS13000 or (SESPA_RS20730 or WP_000133541.1) or (SESPA_RS13000 or SESPA_RS08555)

5. Hydrolysis of L-alanyl-L-histidine, EC 3.4.11.23
   L-alanyl-L-histidine + H2O <=> L-alanine + L-histidine  (cytosol)
   Genes: (WP_001018214.1 or SESPA_RS10010) or SESPA_RS08390 or SESPA_RS13565 or SESPA_RS10475 or SESPA_RS13000 or (SESPA_RS20730 or WP_000133541.1) or (SESPA_RS08555 or SESPA_RS13000)

6. Hydrolysis of L-alanyl-L-leucine, EC 3.4.11.23
   L-alanyl-L-leucine + H2O <=> L-alanine + L-leucine  (cytosol)
   Genes: (SESPA_RS10010 or WP_001018214.1) or SESPA_RS08390 or SESPA_RS13565 or SESPA_RS10475 or SESPA_RS13000 or (WP_000133541.1 or SESPA_RS20730) or (SESPA_RS13000 or SESPA_RS08555)

7. Hydrolysis of L-alanyl-L-threonine, EC 3.4.11.23
   L-alanyl-L-threonine + H2O <=> L-alanine + L-threonine  (cytosol)
   Genes: (WP_001018214.1 or SESPA_RS10010) or SESPA_RS08390 or SESPA_RS13565 or SESPA_RS10475 or SESPA_RS13000 or (WP_000133541.1 or SESPA_RS20730) or (SESPA_RS13000 or SESPA_RS08555)

8. Hydrolysis of L-methionyl-L-alanine, EC 3.4.11.23
   H2O + L-methionyl-L-alanine <=> L-alanine + L-methionine  (cytosol)
   Genes: (WP_001018214.1 or SESPA_RS10010) or SESPA_RS08390 or SESPA_RS13565 or SESPA_RS10475 or SESPA_RS13000 or (SESPA_RS20730 or WP_000133541.1) or (SESPA_RS13000 or SESPA_RS08555)

9. Hydrolysis of Glycyl-L-methionine, EC 3.4.11.23
   Glycyl-L-methionine + H2O <=> Glycine + L-methionine  (cytosol)
   Genes: (SESPA_RS10010 or WP_001018214.1) or SESPA_RS08390 or SESPA_RS13565 or SESPA_RS10475 or SESPA_RS13000 or (SESPA_RS20730 or WP_000133541.1) or (SESPA_RS13000 or SESPA_RS08555)

10. Hydrolysis of Glycyl-L-asparagine, EC 3.4.11.23
   Glycyl-L-asparagine + H2O <=> L-asparagine + Glycine  (cytosol)
   Genes: (SESPA_RS10010 or WP_001018214.1) or SESPA_RS08390 or SESPA_RS13565 or SESPA_RS10475 or SESPA_RS13000 or (SESPA_RS20730 or WP_000133541.1) or (SESPA_RS13000 or SESPA_RS08555)

11. Hydrolysis of Glycyl-L-aspartate, EC 3.4.11.23
   Glycyl-L-aspartate + H2O <=> L-aspartate + Glycine  (cytosol)
   Genes: (WP_001018214.1 or SESPA_RS10010) or SESPA_RS08390 or SESPA_RS13565 or SESPA_RS10475 or SESPA_RS13000 or (SESPA_RS20730 or WP_000133541.1) or (SESPA_RS08555 or SESPA_RS13000)

12. Hydrolysis of Glycyl-L-glutamine, EC 3.4.11.23
   Glycyl-L-glutamine + H2O <=> L-glutamine + Glycine  (cytosol)
   Genes: (SESPA_RS10010 or WP_001018214.1) or SESPA_RS08390 or SESPA_RS13565 or SESPA_RS10475 or SESPA_RS13000 or (WP_000133541.1 or SESPA_RS20730) or (SESPA_RS13000 or SESPA_RS08555)

13. Hydrolysis of Glycyl-L-glutamate, EC 3.4.11.23
   Glycyl-L-glutamate + H2O <=> L-glutamate + Glycine  (cytosol)
   Genes: (WP_001018214.1 or SESPA_RS10010) or SESPA_RS08390 or SESPA_RS13565 or SESPA_RS10475 or SESPA_RS13000 or (WP_000133541.1 or SESPA_RS20730) or (SESPA_RS08555 or SESPA_RS13000)

14. Hydrolysis of Glycylleucine, EC 3.4.11.2
   Glycylleucine + H2O <=> Glycine + L-leucine  (cytosol)
   Genes: (SESPA_RS10010 or WP_001018214.1) or SESPA_RS08390 or SESPA_RS13565 or SESPA_RS10475 or SESPA_RS13000 or (WP_000133541.1 or SESPA_RS20730) or (SESPA_RS13000 or SESPA_RS08555)

15. Hydrolysis of Glycylphenylalanine, EC 3.4.11.2
   Glycylphenylalanine + H2O <=> Glycine + L-phenylalanine  (cytosol)
   Genes: (SESPA_RS10010 or WP_001018214.1) or SESPA_RS08390 or SESPA_RS13565 or SESPA_RS10475 or SESPA_RS13000 or (WP_000133541.1 or SESPA_RS20730) or (SESPA_RS08555 or SESPA_RS13000)

16. Hydrolysis of Prolylglycine, EC 3.4.13.18
   Glycylproline + H2O <=> Glycine + L-proline  (cytosol)
   Genes: (SESPA_RS10010 or WP_001018214.1) or SESPA_RS08390 or SESPA_RS13565 or SESPA_RS10475 or SESPA_RS13000 or (WP_000133541.1 or SESPA_RS20730) or (SESPA_RS08555 or SESPA_RS13000)

17. Hydrolysis of Glycyl-L-tyrosine, EC 3.4.11.23
   Glycyl-L-tyrosine + H2O <=> Glycine + L-tyrosine  (cytosol)
   Genes: (SESPA_RS10010 or WP_001018214.1) or SESPA_RS08390 or SESPA_RS13565 or SESPA_RS10475 or SESPA_RS13000 or (WP_000133541.1 or SESPA_RS20730) or (SESPA_RS13000 or SESPA_RS08555)

18. Gly-Cys aminopeptidase
   Gly-Cys + H2O => L-cysteine + Glycine  (cytosol)
   Genes: (SESPA_RS10010 or WP_001018214.1) or SESPA_RS08390 or SESPA_RS13565 or SESPA_RS10475 or SESPA_RS13000 or (SESPA_RS20730 or WP_000133541.1) or (SESPA_RS13000 or SESPA_RS08555)

Genes: WP_001018214.1, SESPA_RS10010, SESPA_RS08390, SESPA_RS13565, SESPA_RS10475, SESPA_RS13000, WP_000133541.1, SESPA_RS20730, SESPA_RS08555

Subsystem: Peptide metabolism